Pathway: 2-Oxocarboxylic acid metabolism - Gleimia europaea
KEGG pathway geu01210
Organism: Gleimia europaea (Prokaryotes > Bacteria > Actinomycetota > Gleimia)
Derived from the reference map by orthology, which does not show that the pathway is active here.
Class: Pathway map

2-Oxocarboxylic acids, also called 2-oxo acids and alpha-keto acids, are the most elementary set of metabolites that includes pyruvate (2-oxopropanoate), 2-oxobutanoate, oxaloacetate (2-oxosuccinate) and 2-oxoglutarate. This diagram illustrates the architecture of chain extension and modification reaction modules for 2-oxocarboxylic acids. The chain extension module RM001 is a tricarboxylic pathway where acetyl-CoA derived carbon is used to extend the chain length by one. The chain modification modules RM002 (including RM032) and RM033, together with a reductive amination step (RC00006 or RC00036), generate basic and branched-chain amino acids, respectively. The modification module RM030 is used in the biosynthesis of glucosinolates, a class of plant secondary metabolites, for conversion to oxime followed by addition of thio-glucose moiety. Furthermore, the chain extension from 2-oxoadipate to 2-oxosuberate is followed by coenzyme B biosynthesis in methonogenic archaea.

## Valine/isoleucine biosynthesis, pyruvate => valine / 2-oxobutanoate => isoleucine (module M00019, complete in this genome)
Step 1: Pyruvate => (S)-2-Acetolactate. (S)-2-Acetolactate + CO2 <=> 2 Pyruvate (R00226, EC 2.2.1.6). Catalysed by acetolactate synthase I/II/III large subunit: CJ185_002600; acetolactate synthase I/III small subunit: ilvN (CJ185_002605).
Step 2: (S)-2-Acetolactate <=> 3-Hydroxy-3-methyl-2-oxobutanoic acid (R05071, EC 1.1.1.86). Catalysed by ketol-acid reductoisomerase: ilvC (CJ185_002610).
Step 3: 3-Hydroxy-3-methyl-2-oxobutanoic acid => (R)-2,3-Dihydroxy-3-methylbutanoate. (R)-2,3-Dihydroxy-3-methylbutanoate + NADP+ <=> 3-Hydroxy-3-methyl-2-oxobutanoic acid + NADPH + H+ (R04440, EC 1.1.1.86). Catalysed by ketol-acid reductoisomerase: ilvC.
* Alternative to steps 2-3: (S)-2-Acetolactate => (R)-2,3-Dihydroxy-3-methylbutanoate. (R)-2,3-Dihydroxy-3-methylbutanoate + NADP+ <=> (S)-2-Acetolactate + NADPH + H+ (R04439, EC 1.1.1.86). Catalysed by ketol-acid reductoisomerase: ilvC.
Step 4: (R)-2,3-Dihydroxy-3-methylbutanoate => 3-Methyl-2-oxobutanoic acid. (R)-2,3-Dihydroxy-3-methylbutanoate <=> 3-Methyl-2-oxobutanoic acid + H2O (R04441, EC 4.2.1.9). Catalysed by dihydroxy-acid dehydratase: ilvD (CJ185_002630).
Step 5: 3-Methyl-2-oxobutanoic acid <=> L-Valine. L-Valine + 2-Oxoglutarate <=> 3-Methyl-2-oxobutanoic acid + L-Glutamate (R01214, EC 2.6.1.42). Catalysed by branched-chain amino acid aminotransferase: CJ185_002620.
Step 6: New starting compound: 2-Oxobutanoate => (S)-2-Aceto-2-hydroxybutanoate. Pyruvate + 2-Oxobutanoate <=> (S)-2-Aceto-2-hydroxybutanoate + CO2 (R08648, EC 2.2.1.6). Catalysed by acetolactate synthase I/II/III large subunit: CJ185_002600; acetolactate synthase I/III small subunit: ilvN.
Step 7: (S)-2-Aceto-2-hydroxybutanoate <=> (R)-3-Hydroxy-3-methyl-2-oxopentanoate (R05069, EC 1.1.1.86). Catalysed by ketol-acid reductoisomerase: ilvC.
Step 8: (R)-3-Hydroxy-3-methyl-2-oxopentanoate => (R)-2,3-Dihydroxy-3-methylpentanoate. (R)-2,3-Dihydroxy-3-methylpentanoate + NADP+ <=> (R)-3-Hydroxy-3-methyl-2-oxopentanoate + NADPH + H+ (R05068, EC 1.1.1.86). Catalysed by ketol-acid reductoisomerase: ilvC.
Step 9: (R)-2,3-Dihydroxy-3-methylpentanoate => (S)-3-Methyl-2-oxopentanoic acid. (R)-2,3-Dihydroxy-3-methylpentanoate <=> (S)-3-Methyl-2-oxopentanoic acid + H2O (R05070, EC 4.2.1.9). Catalysed by dihydroxy-acid dehydratase: ilvD.
Step 10: (S)-3-Methyl-2-oxopentanoic acid <=> L-Isoleucine. L-Isoleucine + 2-Oxoglutarate <=> (S)-3-Methyl-2-oxopentanoic acid + L-Glutamate (R02199, EC 2.6.1.42). Catalysed by branched-chain amino acid aminotransferase: CJ185_002620.

## Citrate cycle, first carbon oxidation, oxaloacetate => 2-oxoglutarate (module M00010, complete in this genome)
Step 1: Oxaloacetate + Acetyl-CoA => Citrate. Citrate + CoA <=> Acetyl-CoA + H2O + Oxaloacetate (R00351, EC 2.3.3.1). Catalysed by citrate synthase: CJ185_002265.
Step 2: Citrate => Isocitrate. Citrate <=> cis-Aconitate + H2O (R01325, EC 4.2.1.3). Catalysed by aconitate hydratase A / 2-methylisocitrate dehydratase: CJ185_004090. Then: Isocitrate <=> cis-Aconitate + H2O (R01900, EC 4.2.1.3). Catalysed by aconitate hydratase A / 2-methylisocitrate dehydratase: CJ185_004090. Alternatively: Citrate <=> Isocitrate (R01324, EC 4.2.1.3). Catalysed by aconitate hydratase A / 2-methylisocitrate dehydratase: CJ185_004090.
Step 3: Isocitrate => 2-Oxoglutarate. Isocitrate + NADP+ <=> Oxalosuccinate + NADPH + H+ (R01899, EC 1.1.1.42). Catalysed by isocitrate dehydrogenase: CJ185_001745. Then: Oxalosuccinate <=> 2-Oxoglutarate + CO2 (R00268, EC 1.1.1.42). Catalysed by isocitrate dehydrogenase: CJ185_001745. Alternatively: Isocitrate + NADP+ <=> 2-Oxoglutarate + CO2 + NADPH + H+ (R00267, EC 1.1.1.42). Catalysed by isocitrate dehydrogenase: CJ185_001745.

## Ornithine biosynthesis, glutamate => ornithine (module M00028, complete in this genome)
Step 1: L-Glutamate => N-Acetyl-L-glutamate. Acetyl-CoA + L-Glutamate <=> CoA + N-Acetyl-L-glutamate (R00259, EC 2.3.1.1). Catalysed by amino-acid N-acetyltransferase: CJ185_001665; glutamate N-acetyltransferase / amino-acid N-acetyltransferase: argJ (CJ185_003325).
Step 2: N-Acetyl-L-glutamate => N-Acetyl-L-glutamate 5-phosphate. ATP + N-Acetyl-L-glutamate <=> ADP + N-Acetyl-L-glutamate 5-phosphate (R02649, EC 2.7.2.8). Catalysed by acetylglutamate kinase: argB (CJ185_003330).
Step 3: N-Acetyl-L-glutamate 5-phosphate => N-Acetyl-L-glutamate 5-semialdehyde. N-Acetyl-L-glutamate 5-semialdehyde + Orthophosphate + NADP+ <=> N-Acetyl-L-glutamate 5-phosphate + NADPH + H+ (R03443, EC 1.2.1.38). Catalysed by N-acetyl-gamma-glutamyl-phosphate reductase: CJ185_003320.
Step 4: N-Acetyl-L-glutamate 5-semialdehyde => N-Acetylornithine. N-Acetylornithine + 2-Oxoglutarate <=> N-Acetyl-L-glutamate 5-semialdehyde + L-Glutamate (R02283, EC 2.6.1.11). Catalysed by acetylornithine/N-succinyldiaminopimelate aminotransferase: CJ185_003335.
Step 5: N-Acetylornithine => L-Ornithine. N-Acetylornithine + L-Glutamate <=> L-Ornithine + N-Acetyl-L-glutamate (R02282, EC 2.3.1.35). Catalysed by glutamate N-acetyltransferase / amino-acid N-acetyltransferase: argJ.

## Further reactions
* L-Aspartate => 4-Phospho-L-aspartate. ATP + L-Aspartate <=> ADP + 4-Phospho-L-aspartate (R00480, EC 2.7.2.4). Catalysed by aspartate kinase: CJ185_008525.
* 4-Phospho-L-aspartate => L-Aspartate 4-semialdehyde. L-Aspartate 4-semialdehyde + Orthophosphate + NADP+ <=> 4-Phospho-L-aspartate + NADPH + H+ (R02291, EC 1.2.1.11). Catalysed by aspartate-semialdehyde dehydrogenase: CJ185_008520.
* Links 2-Oxoglutarate + L-Phenylalanine and L-Glutamate + Phenylpyruvate. L-Phenylalanine + 2-Oxoglutarate <=> Phenylpyruvate + L-Glutamate (R00694, EC 2.6.1.1). Catalysed by aspartate aminotransferase: CJ185_007650.
* Links 2-Oxoglutarate + L-Tyrosine and L-Glutamate + 3-(4-Hydroxyphenyl)pyruvate. L-Tyrosine + 2-Oxoglutarate <=> 3-(4-Hydroxyphenyl)pyruvate + L-Glutamate (R00734, EC 2.6.1.1). Catalysed by aspartate aminotransferase: CJ185_007650.
* 2-Oxoglutarate => Succinyl-CoA. 2-Oxoglutarate + CoA + NAD+ <=> Succinyl-CoA + CO2 + NADH + H+ (R08549, EC 1.2.1.105). Catalysed by multifunctional 2-oxoglutarate metabolism enzyme: CJ185_006375.
* 2-Oxoadipate <=> L-2-Aminoadipate. L-2-Aminoadipate + 2-Oxoglutarate <=> 2-Oxoadipate + L-Glutamate (R01939, EC 2.6.1.39). Catalysed by 2-aminoadipate transaminase: CJ185_009470.
* Pyruvate => Acetyl-CoA. Pyruvate + CoA + NAD+ <=> Acetyl-CoA + CO2 + NADH + H+ (R00209, EC 1.2.1.104). Catalysed by pyruvate dehydrogenase E1 component: aceE (CJ185_002955); pyruvate dehydrogenase E2 component (dihydrolipoyllysine-residue acetyltransferase): sucB (CJ185_004955).
* Pyruvate => Acetyl-CoA. 2 Reduced ferredoxin + Acetyl-CoA + CO2 + 2 H+ <=> 2 Oxidized ferredoxin + Pyruvate + CoA (R01196, EC 1.2.7.1). Catalysed by pyruvate ferredoxin oxidoreductase alpha subunit: CJ185_009365; pyruvate ferredoxin oxidoreductase beta subunit: CJ185_009360; pyruvate ferredoxin oxidoreductase gamma subunit: CJ185_009370.
* 2-Oxobutanoate => Propanoyl-CoA. 2 Oxidized ferredoxin + 2-Oxobutanoate + CoA <=> 2 Reduced ferredoxin + Propanoyl-CoA + CO2 + 2 H+ (R01199, EC 1.2.7.1). Catalysed by pyruvate ferredoxin oxidoreductase alpha subunit: CJ185_009365; pyruvate ferredoxin oxidoreductase beta subunit: CJ185_009360; pyruvate ferredoxin oxidoreductase gamma subunit: CJ185_009370.
* 2-Oxobutanoate <=> (S)-2-Aminobutanoate. (S)-2-Aminobutanoate + 2-Oxoglutarate <=> 2-Oxobutanoate + L-Glutamate (R10991, EC 2.6.1.42). Catalysed by branched-chain amino acid aminotransferase: CJ185_002620.
* Oxaloacetate <=> L-Aspartate. L-Aspartate + 2-Oxoglutarate <=> Oxaloacetate + L-Glutamate (R00355, EC 2.6.1.1). Catalysed by aspartate aminotransferase: CJ185_007650.
* 4-Methyl-2-oxopentanoate <=> L-Leucine. L-Leucine + 2-Oxoglutarate <=> 4-Methyl-2-oxopentanoate + L-Glutamate (R01090, EC 2.6.1.42). Catalysed by branched-chain amino acid aminotransferase: CJ185_002620.
* L-Alanine <=> Pyruvate. L-Alanine + Glyoxylate <=> Pyruvate + Glycine (R00369, EC 2.6.1.-). Catalysed by 2-aminoadipate transaminase: CJ185_009470.
* Links 2-Oxo-5-methylthiopentanoic acid and Homomethionine. 2-Oxo-5-methylthiopentanoic acid + L-Amino acid <=> Homomethionine + 2-Oxo acid (R08622, EC 2.6.1.-). Catalysed by branched-chain amino acid aminotransferase: CJ185_002620.
* Links 2-Oxo-6-methylthiohexanoic acid and Dihomomethionine. 2-Oxo-6-methylthiohexanoic acid + L-Amino acid <=> Dihomomethionine + 2-Oxo acid (R08626, EC 2.6.1.-). Catalysed by branched-chain amino acid aminotransferase: CJ185_002620.

## Modules complete in this genome
* Valine/isoleucine biosynthesis, pyruvate => valine / 2-oxobutanoate => isoleucine (M00019)
* Ornithine biosynthesis, glutamate => ornithine (M00028)
* Citrate cycle, first carbon oxidation, oxaloacetate => 2-oxoglutarate (M00010)
